Pathway: Other types of O-glycan biosynthesis - Actinoplanes sp. N902-109
KEGG pathway actn00514
Organism: Actinoplanes sp. N902-109 (Prokaryotes > Bacteria > Actinomycetota > Actinoplanes)
Projected from a reference pathway through KEGG orthologs, so not all of it need apply to this organism.
Class: Metabolism > Glycan biosynthesis and metabolism

O-linked glycosylation is the attachment of monosaccharides to the hydroxyl groups of amino acids, mostly serine and threonine, and is found in eukaryotes, archaea and bacteria. O-glycans exhibit diverse types of modifications where the innermost monosaccharide is N-acetylgalactosamine (map00512), mannose in mammals (map00515), and others (this map) including N-acetylglucosamine, fucose, glucose, galactose, mannose in yeast and arabinose in plants.

## Reactions
- Dolichyl phosphate D-mannose + [Protein]-L-serine <=> Dolichyl phosphate + G13027 (R07620, EC 2.4.1.109). Catalysed by dolichyl-phosphate-mannose-protein mannosyltransferase: L083_7574, L083_5512.
